KBase model GCF_000389635.1: genome-scale metabolic model of Clostridium pasteurianum BC1

The model has 1181 reactions, 1096 metabolites and 932 genes. Metabolites by compartment: cytosol 989, extracellular space 107.
The model file names no subsystems; reactions are grouped by the subsystem or pathway that their identifiers have in BiGG, VMH, KEGG or MetaCyc, so a group may be only a fragment of its pathway.

Subsystems (reactions, genes):
- Reactions with no subsystem: 241, 207
- Exchange and demand reactions: 110, 0
- Glycerophospholipid metabolism: 104, 18
- Transport: 57, 62
- Purine metabolism: 54, 46
- Pyrimidine metabolism: 46, 41
- Transport, Inner Membrane: 38, 105
- Porphyrin and chlorophyll metabolism: 31, 19
- Fatty acid biosynthesis: 20, 18
- Glycolysis / Gluconeogenesis: 19, 31
- Glycine, serine and threonine metabolism: 19, 28
- Phenylalanine, tyrosine and tryptophan biosynthesis: 19, 19
- Cysteine and methionine metabolism: 18, 29
- Arginine and proline metabolism: 17, 16
- Ubiquinone and other terpenoid-quinone biosynthesis: 15, 15
- Folate biosynthesis: 13, 10
- Oxidative Phosphorylation: 13, 14
- Alanine, aspartate and glutamate metabolism: 13, 21
- Pentose phosphate pathway: 13, 26
- Glyoxylate and dicarboxylate metabolism: 12, 14
- Terpenoid backbone biosynthesis: 12, 11
- Nicotinate and nicotinamide metabolism: 12, 11
- Starch and sucrose metabolism: 11, 21
- Pantothenate and CoA biosynthesis: 11, 11
- Pentose and glucuronate interconversions: 11, 15
- Histidine metabolism: 11, 14
- Pyruvate metabolism: 11, 21
- Galactose metabolism: 11, 22
- Lysine biosynthesis: 10, 10
- Amino sugar and nucleotide sugar metabolism: 10, 12
- Alternate Carbon Metabolism: 9, 9
- Riboflavin metabolism: 9, 5
- One carbon pool by folate: 9, 8
- Valine, leucine and isoleucine biosynthesis: 8, 9
- Thiamine metabolism: 7, 5
- Inorganic Ion Transport and Metabolism: 7, 18
- Fructose and mannose metabolism: 7, 9
- Valine, leucine and isoleucine degradation: 7, 6
- Butanoate metabolism: 7, 11
- Cofactor and Prosthetic Group Biosynthesis: 6, 11
- Fatty acid elongation: 6, 3
- Peptidoglycan biosynthesis: 5, 5
- Streptomycin biosynthesis: 5, 10
- Lysine degradation: 5, 5
- Methane metabolism: 4, 8
- Vitamin B6 metabolism: 4, 6
- Glycerolipid metabolism: 4, 13
- Propanoate metabolism: 4, 9
- Citrate cycle (TCA cycle): 4, 4
- Phenylalanine metabolism: 3, 8
- D-Alanine metabolism: 3, 2
- D-Glutamine and D-glutamate metabolism: 3, 3
- Biotin metabolism: 3, 4
- beta-Alanine metabolism: 3, 4
- Benzoate degradation: 2, 3
- Cysteine Metabolism: 2, 7
- Taurine and hypotaurine metabolism: 2, 2
- Transport, Vacuolar: 2, 1
- Transport, extracellular: 2, 2
- Carbon fixation in photosynthetic organisms: 2, 9
- superpathway of chorismate metabolism: 2, 1
- Nitrogen metabolism: 2, 14
- Glutathione metabolism: 2, 3
- adenosylcobalamin biosynthesis II (aerobic): 2, 1
- long-chain fatty acid activation: 2, 4
- Fatty acid synthesis: 2, 0
- Biosynthesis of siderophore group nonribosomal peptides: 1, 3
- S-adenosyl-L-methionine cycle I: 1, 1
- (aminomethyl)phosphonate degradation: 1, 1
- Methionine Metabolism: 1, 1
- Purine and Pyrimidine Biosynthesis: 1, 3
- Fatty Acid Degradation: 1, 3
- poly(ribitol phosphate) wall teichoic acid biosynthesis I (B. subtilis): 1, 1
- Sulfur metabolism: 1, 2
- glycerol degradation I: 1, 1
- Teichoic acid biosynthesis: 1, 1
- superpathway of phospholipid biosynthesis I (bacteria): 1, 1
- Lipopolysaccharide biosynthesis: 1, 1
- superoxide radicals degradation: 1, 3
- choline-O-sulfate degradation: 1, 2
- Oxidoreduction of electron transfer metabolites: 1, 11
- rubber biosynthesis: 1, 4
- glycerol degradation V: 1, 1
- molybdenum cofactor biosynthesis: 1, 3
- ATP biosynthesis: 1, 5
- superpathway of methylglyoxal degradation: 1, 1
- aerobic respiration I (cytochrome c): 1, 1
- Synthesis and degradation of ketone bodies: 1, 2
- ophiobolin F biosynthesis: 1, 1
- enterobacterial common antigen biosynthesis: 1, 1
- Quinone Biosynthesis: 1, 1
- Selenocompound metabolism: 1, 1
- Methionine and cysteine metabolism: 1, 1
- Central Metabolism: 1, 4
- Nucleotide Metabolism: 1, 1
- arsenic detoxification (mammals): 1, 1
- superpathway of histidine, purine, and pyrimidine biosynthesis: 1, 3
- Transport, Outer Membrane Porin: 1, 1
- sedoheptulose bisphosphate bypass: 1, 3
- pyruvate fermentation to ethanol II: 1, 1
- Alternate Carbon: 1, 1
- Transport, periplasmatic: 1, 2
- Fatty acid activation: 1, 4
- Citric Acid Cycle: 1, 0
- Fatty Acid Metabolism: 1, 0
- L-isoleucine degradation I: 1, 0
- L-leucine degradation I: 1, 0
- Valine, leucine, and isoleucine metabolism: 1, 0
- L-lysine biosynthesis I: 1, 0

Biomass reaction GramPositiveBiomass auto biomass: 41.2914 ATP + 0.00793966 NAD + 0.00793966 NADP + 0.00793966 CoA + 0.00793966 FAD + 0.00793966 Pyridoxal phosphate + 0.00793966 S-Adenosyl-L-methionine + 0.261005 L-Glutamate + 0.00793966 Heme + 0.00793966 Mn2+ + 0.409331 Glycine + 0.00793966 Zn2+ + 0.267561 L-Alanine + 0.0424026 GTP + 0.323695 L-Lysine + 0.148326 L-Aspartate + 0.00793966 GSH + 0.00793966 Sulfate + 0.193398 L-Arginine + 0.0261242 CTP + 0.261005 L-Glutamine + 0.216753 L-Serine + 0.00793966 TPP + 0.00793966 Cu2+ + 0.113498 L-Methionine + 0.0282247 UTP + 0.00793966 Ca2+ + 0.0544956 L-Tryptophan + 0.176189 L-Phenylalanine + 41.257 H+ + 0.11104 L-Tyrosine + 0.056954 L-Cysteine + 0.00793966 Tetrahydrofolate + 0.00793966 Cl- + 0.34746 L-Leucine + 0.0186539 dATP + 0.00793966 Putrescine + 0.0819482 L-Histidine + 0.161028 L-Proline + 0.148326 L-Asparagine + 0.00793966 Co2+ + 0.307716 L-Valine + 0.186842 L-Threonine + 0.00793966 Calomide + 0.00793966 10-Formyltetrahydrofolate + 0.00793966 K+ + 0.00793966 Riboflavin + 0.00822491 dGTP + 0.00793966 Mg + 0.00793966 Spermidine + 0.270429 L-Isoleucine + 0.00793966 5-Methyltetrahydrofolate + 0.00822491 dCTP + 0.0186539 TTP + 0.00793966 Siroheme + 0.00180606 Bactoprenyl diphosphate + 0.00793966 Fe2+ + 0.00793966 fe3 + 0.00180606 tcam + 0.00793966 ACP + 0.00793966 2-Demethylmenaquinone 8 + 0.00793966 Menaquinone 8 + 0.00858713 phosphatidylethanolamine dioctadecanoyl + 0.00858713 Phosphatidylglycerol dioctadecanoyl + 0.00793966 Ubiquinone-8 + 0.00180606 Peptidoglycan polymer (n subunits) + 0.00180606 glycerol teichoic acid (n=45), linked, unsubstituted + 0.00180606 glycerol teichoic acid (n=45), linked, D-ala substituted + 0.00180606 glycerol teichoic acid (n=45), linked, glucose substituted + 0.00858713 Diisoheptadecanoylphosphatidylethanolamine + 0.00858713 Dianteisoheptadecanoylphosphatidylethanolamine + 0.00858713 Diisoheptadecanoylphosphatidylglycerol + 0.00858713 Dianteisoheptadecanoylphosphatidylglycerol + 0.00180606 Stearoyllipoteichoic acid (n=24), linked, unsubstituted + 0.00180606 Isoheptadecanoyllipoteichoic acid (n=24), linked, unsubstituted + 0.00180606 Anteisoheptadecanoyllipoteichoic acid (n=24), linked, unsubstituted + 0.00180606 Stearoyllipoteichoic acid (n=24), linked, glucose substituted + 0.00180606 Isoheptadecanoyllipoteichoic acid (n=24), linked, glucose substituted + 0.00180606 Anteisoheptadecanoyllipoteichoic acid (n=24), linked, glucose substituted + 0.00180606 Stearoyllipoteichoic acid (n=24), linked, N-acetyl-D-glucosamine + 0.00180606 Isoheptadecanoyllipoteichoic acid (n=24), linked, N-acetyl-D-glucosamine + 0.00180606 Anteisoheptadecanoyllipoteichoic acid (n=24), linked, N-acetyl-D-glucosamine + 0.00180606 Stearoyllipoteichoic acid (n=24), linked, D-alanine substituted + 0.00180606 Isoheptadecanoyllipoteichoic acid (n=24), linked, D-alanine substituted + 0.00180606 Anteisoheptadecanoyllipoteichoic acid (n=24), linked, D-alanine substituted + 0.00858713 Stearoylcardiolipin (B. subtilis) + 0.00858713 Isoheptadecanoylcardiolipin (B. subtilis) + 0.00858713 Anteisoheptadecanoylcardiolipin (B. subtilis) + Protein biosynthesis + DNA replication + RNA transcription => 45.354 H2O + 41.257 ADP + 41.2491 Phosphate + 0.184904 PPi + 0.00793966 Dimethylbenzimidazole + 0.00793966 Cobinamide + Biomass + 0.00793966 apo-ACP + 0.00722423 Peptidoglycan polymer (n-1 subunits)